Pyruvate metabolism in Pseudomonas stutzeri KOS6
Subsystem of AGORA2 Pseudomonas stutzeri KOS6, a genome-scale metabolic model of Pseudomonas stutzeri KOS6, version 2.01. It holds 16 reactions and 29 genes.
Reactions are grouped by the subsystem they have in other AGORA2 strains.

1. aldehyde dehydrogenase (aminoacetaldehyde, nad[c]) (AACGLYDH), EC 1.2.1.3
   Aminoacetaldehyde + H2O + NAD+ <=> Glycine + 2 H+ + NADH  (cytoplasm)
   Genes: B597_RS45865 or B597_RS33030 or B597_RS29900 or B597_RS38215 or B597_RS33420 or B597_RS31660
   MetaNetX MNXR27865

2. acetaldehyde dehydrogenase (acetylating) (ACALD), EC 1.2.1.10
   Acetaldehyde + CoA + NAD+ <=> Acetyl-CoA + H+ + NADH  (cytoplasm)
   Genes: B597_RS38180
   MetaNetX MNXR353

3. Acetyl-CoA:carbon-dioxide ligase (ADP-forming) (ACCOACL), EC 6.4.1.2
   Acetyl-CoA + Carboxybiotin-carboxyl-carrier protein => Holocarboxylase (biotin covalent bound to Lys residue of apoC) + Malonyl-CoA  (cytoplasm)
   Genes: B597_RS39995 and B597_RS44795
   MetaNetX MNXR48676

4. phosphotransacetylase (PTAr), EC 2.3.1.8
   Acetyl-CoA + phosphate <=> Acetyl phosphate + CoA  (cytoplasm)
   Genes: B597_RS42140 or B597_RS24935
   MetaNetX MNXR4502

5. acetate kinase (ACKr), EC 2.7.2.1
   Acetate + ATP <=> Acetyl phosphate + ADP  (cytoplasm)
   Genes: B597_RS24945 or B597_RS42145
   MetaNetX MNXR390

6. 2-Oxogluterate synthase (AKGS), EC 1.2.4.2, 1.8.1.4, 2.3.1.61
   CO2 + NADH + Succinyl-CoA => 2-Oxoglutarate + CoA + NAD+  (cytoplasm)
   Genes: B597_RS39445 or B597_RS39435 or B597_RS39440
   MetaNetX MNXR595

7. alcohol dehydrogenase (glycerol) (ALCD19), EC 1.1.1.1
   D-Glyceraldehyde + H+ + NADH <=> Glycerol + NAD+  (cytoplasm)
   Genes: B597_RS34830 or B597_RS32570 or B597_RS27540 or B597_RS35695 or B597_RS26650 or B597_RS40985 or B597_RS38180
   MetaNetX MNXR68334

8. alcohol dehydrogenase (butanol) (ALCD4), EC 1.1.1.-
   butanol + NAD+ <=> Butanal + H+ + NADH  (cytoplasm)
   Genes: unknown gene and B597_RS29095
   MetaNetX MNXR15352

9. Lactaldehyde Dehydrogenase (LCADi), EC 1.2.1.22
   H2O + (S)-lactaldehyde + NAD+ => 2 H+ + L-lactate + NADH  (cytoplasm)
   Genes: B597_RS27410
   Rhea 14280; KEGG R01446; MetaNetX MNXR101018

10. Malic Enzyme (NADP) (ME2), EC 1.1.1.40
   L-malate + NADP+ => CO2 + NADPH + Pyruvate  (cytoplasm)
   Genes: B597_RS35980
   Rhea 18256; KEGG R00216; MetaNetX MNXR101443

11. D-Lactate Dehydrogenase (LDH_D), EC 1.1.1.28
   D-lactate + NAD+ <=> H+ + NADH + Pyruvate  (cytoplasm)
   Genes: B597_RS34455
   Rhea 16372; KEGG R00704; MetaNetX MNXR101037

12. phosphoenolpyruvate carboxylase, reversible (PPCr), EC 4.1.1.31
   H+ + Oxaloacetate + phosphate <=> CO2 + H2O + Phosphoenolpyruvate  (cytoplasm)
   Genes: B597_RS26055
   MetaNetX MNXR4381

13. D-Lactate dehydrogenase irreversible (D_LACD), EC 1.1.2.4, 1.1.2.5
   2 Ferricytochrome c + D-lactate => 2 Ferrocytochrome C + 2 H+ + Pyruvate  (cytoplasm)
   Genes: B597_RS34455
   MetaNetX MNXR68632

14. Hydroxyacylglutathione Hydrolase (GLYOX), EC 3.1.2.6
   H2O + (R)-S-lactoylglutathionate(1-) => Reduced glutathione + H+ + D-lactate  (cytoplasm)
   Genes: B597_RS36705
   Rhea 25248; KEGG R01736; MetaNetX MNXR100353

15. Lactoylglutathione Lyase (LGTHL), EC 4.4.1.5
   Reduced glutathione + methylglyoxal => (R)-S-lactoylglutathionate(1-)  (cytoplasm)
   Genes: B597_RS42520
   Rhea 19072; KEGG R02530; MetaNetX MNXR100355

16. D-lactate dehydrogenase (LDH_D2), EC 1.1.2.4
   D-lactate + Ubiquinone-8 => Pyruvate + Ubiquinol-8  (cytoplasm)
   Genes: B597_RS34455
   MetaNetX MNXR69308

Genes: B597_RS45865, B597_RS33030, B597_RS29900, B597_RS38215, B597_RS33420, B597_RS31660, B597_RS38180, B597_RS39995, B597_RS44795, B597_RS24945, B597_RS42145, B597_RS39445, B597_RS39435, B597_RS39440, B597_RS34830, B597_RS32570, B597_RS27540, B597_RS35695, B597_RS26650, B597_RS40985, B597_RS29095, B597_RS34455, B597_RS36705, B597_RS27410, B597_RS42520, B597_RS35980, B597_RS26055, B597_RS42140, B597_RS24935